2016_01_18_meoh_models (marichards/methanococcus): Methionine Biosynthesis
Organism: an organism or community that the file does not name
10 reactions and 7 genes.

- O-Acetyl-L-homoserine + H2S2O3 + trdrd => trdox + Homocysteine + Sulfite + Acetate in the cytosol. O-Acetyl-L-homoserine acetate-lyase (adding methanethiol) (EC 2.5.1.49), encoded by mmp0012.
- Homocysteine + 5-Methyltetrahydropteroyltri-L-glutamate <=> L-Methionine + Tetrahydropteroyltri-L-glutamate in the cytosol. 5-Methyltetrahydropteroyltri-L-glutamate:L-homocysteine (EC 2.1.1.14), encoded by mmp0401.
- L-Methionine + H2O + ATP => Phosphate + PPi + S-Adenosyl-L-methionine in the cytosol. ATP:L-methione S-adenosyltransferase (EC 2.5.1.6), encoded by mmp1640.
- L-Aspartate4-semialdehyde + H2S + H2 <=> Homocysteine + H2O in the cytosol. Homocysteine Synthesis, encoded by mmp1358 and mmp1359.
- Homocysteine + 5-Methyl-H4MPT => L-Methionine + H4MPT in the cytosol. Methionine Synthase, encoded by mmp0401.
- H+ + NADPH + L-Aspartate4-semialdehyde => NADP + L-Homoserine in the cytosol. L-Homoserine:NADP+ oxidoreductase (EC 1.1.1.3), encoded by mmp1702.
- L-Homoserine + ATP <=> ADP + O-Phospho-L-homoserine in the cytosol. ATP:L-homoserine O-phosphotransferase (EC 2.7.1.39), encoded by mmp0295.
- O-Acetyl-L-homoserine + H2S => H+ + Homocysteine + Acetate in the cytosol. O-Acetyl-L-homoserine acetate-lyase (adding methanethiol) (EC 2.5.1.49, 4.2.99.8, 4.2.99.10), encoded by mmp0012.
- H+ + NADH + L-Aspartate4-semialdehyde => NAD + L-Homoserine in the cytosol. L-Homoserine:NAD+ oxidoreductase (EC 1.1.1.3), encoded by mmp1702.
- H2S + O-Succinyl-L-homoserine => H+ + Homocysteine + Succinate in the cytosol. O-Succinyl-L-homoserine succinate-lyase (adding cysteine) (EC 2.5.1.48, 4.2.99.9, 2.5.1.-), encoded by mmp0012.

Genes: mmp0012, mmp0401, mmp1702, mmp0295, mmp1640, mmp1358, mmp1359